One subsystem of 2702.178 (emmamglass/bacterialvaginosis_interactions), a genome-scale metabolic model of Gardnerella vaginalis: 3 reactions and 4 genes.
The model file names no subsystems; reactions are grouped by the subsystem or pathway that their identifiers have in BiGG, VMH, KEGG or MetaCyc, so a group may be only a fragment of its pathway.
The model names genes by KEGG entries, such as gvg:HMPREF0421_20490. These are probably homologs, not this organism's own genes.

- L-Glutamate <=> D-Glutamate in the cytosol. Glutamate Racemase (EC 5.1.1.3), encoded by gvg:HMPREF0421_20490.
- UDP-N-acetylmuramoyl-L-alanine + ATP + D-Glutamate => UDP-N-acetylmuramoyl-L-alanyl-D-glutamate + ADP + Phosphate + H+ in the cytosol. UDP-N-acetylmuramoyl-L-alanine:D-glutamate ligase(ADP-forming) (EC 6.3.2.9), encoded by jli:EXU32_08840 or gvg:HMPREF0421_20472.
- ATP + L-Alanine + UDP-MurNAc => UDP-N-acetylmuramoyl-L-alanine + ADP + Phosphate + H+ in the cytosol. UDP-N-acetylmuramate:L-alanine ligase (ADP-forming) (EC 6.3.2.8), encoded by gvg:HMPREF0421_20475.

Genes: gvg:HMPREF0421_20490, gvg:HMPREF0421_20475, jli:EXU32_08840, gvg:HMPREF0421_20472

Subsystem: D-Glutamine and D-glutamate metabolism